Carbon fixation in photosynthetic organisms in an organism or community that the file does not name
Subsystem of HOT1A3_NCBI_EC_numbers_nogap_model_SEED_model (wosnat/HOT1A3-model), a genome-scale metabolic model of an organism or community that the file does not name. It holds 3 reactions and 3 genes.
The model file names no subsystems; reactions are grouped by the subsystem or pathway that their identifiers have in BiGG, VMH, KEGG or MetaCyc, so a group may be only a fragment of its pathway.

- D-fructose-6-phosphate + Glyceraldehyde3-phosphate <-> D-Xylulose5-phosphate + D-Erythrose4-phosphate in the cytosol_0. D Fructose 6 phosphate D glyceraldehyde 3 phosphate glycolaldehyde transferase (EC 2.2.1.1), encoded by ACZ81_RS03935.
- ATP + D-Ribulose5-phosphate -> ADP + H+ + D-Ribulose 1,5-bisphosphate in the cytosol_0. ATP:D-ribulose-5-phosphate 1-phosphotransferase (EC 2.7.1.19), encoded by ACZ81_RS19230.
- H2O + Sedoheptulose 1,7-bisphosphate -> Phosphate + Sedoheptulose7-phosphate in the cytosol_0. Sedoheptulose 1,7-bisphosphate 1-phosphohydrolase (EC 3.1.3.11, 3.1.3.37), encoded by ACZ81_RS00890.

Genes: ACZ81_RS03935, ACZ81_RS19230, ACZ81_RS00890